Anthocyanin biosynthesis in Secundilactobacillus paracollinoides DSM 15502 = JCM 11969
Subsystem of Lactobacillus paracollinoides DSM 15502 = JCM 11969 (Tjmoutinho/Lactobacillus), a genome-scale metabolic model of Secundilactobacillus paracollinoides DSM 15502 = JCM 11969. It holds 6 reactions and 1 gene.
The model file names no subsystems; reactions are grouped by the subsystem or pathway that their identifiers have in BiGG, VMH, KEGG or MetaCyc, so a group may be only a fragment of its pathway.

reaction | equation | compartment | EC | gene rule | PMID
rxn07670_c: hydroxycinnamoyl-CoA:anthocyanidin 3,5-diglucoside 5-O-glucoside-6'''-O-hydroxycinnamoyltransferase | 4-Coumaroyl-CoA + Pelargonin <=> CoA + Pelargonidin 3-O-beta-D-glucoside 5-O-(6-coumaroyl-beta-D-glucoside) | cytosol | 2.3.1.153 | 1423785_._4_._peg_._1503 | -
rxn07721_c: hydroxycinnamoyl-CoA:anthocyanidin 3,5-diglucoside 5-O-glucoside-6'''-O-hydroxycinnamoyltransferase | Caffeoyl-CoA + Cyanin <=> CoA + Cyanidin 3-glucoside 5-caffeoylglucoside | cytosol | 2.3.1.153 | 1423785_._4_._peg_._1503 | -
rxn07734_c: hydroxycinnamoyl-CoA:anthocyanidin 3,5-diglucoside 5-O-glucoside-6'''-O-hydroxycinnamoyltransferase | Caffeoyl-CoA + Delphin <=> CoA + Delphinidin 3-glucoside 5-caffoyl-glucoside | cytosol | 2.3.1.153 | 1423785_._4_._peg_._1503 | -
rxn07673_c: hydroxycinnamoyl-CoA:anthocyanidin 3,5-diglucoside 5-O-glucoside-6'''-O-hydroxycinnamoyltransferase | 4-Coumaroyl-CoA + Delphin <=> CoA + Delphinidin 3-O-beta-D-glucoside 5-O-(6-coumaroyl-beta-D-glucoside) | cytosol | 2.3.1.153 | 1423785_._4_._peg_._1503 | -
rxn07720_c: hydroxycinnamoyl-CoA:anthocyanidin 3,5-diglucoside 5-O-glucoside-6'''-O-hydroxycinnamoyltransferase | Caffeoyl-CoA + Pelargonin <=> CoA + Pelargonidin 3-glucoside 5-caffeoylglucoside | cytosol | 2.3.1.153 | 1423785_._4_._peg_._1503 | -
rxn07672_c: hydroxycinnamoyl-CoA:anthocyanidin 3,5-diglucoside 5-O-glucoside-6'''-O-hydroxycinnamoyltransferase | 4-Coumaroyl-CoA + Cyanin <=> CoA + Cyanidin 3-O-beta-D-glucoside 5-O-(6-coumaroyl-beta-D-glucoside) | cytosol | 2.3.1.153 | 1423785_._4_._peg_._1503 | -